Gut microbiome atlas model msp_0906: Vitamin B6 metabolism
Organism: [Clostridium] sp. 2789STDY5834924 (metagenomic species pangenome msp_0906)
7 reactions.
The model file names no subsystems; reactions are grouped by the subsystem or pathway that their identifiers have in BiGG, VMH, KEGG or MetaCyc, so a group may be only a fragment of its pathway.

1. ATP:pyridoxal 5'-phosphotransferase (rxn00124), EC 2.7.1.35
   ATP + Pyridoxal => ADP + Pyridoxal phosphate  (cytosol)

2. ATP:pyridoxal 5'-phosphotransferase (rxn01396), EC 2.7.1.35
   ATP + Pyridoxol => ADP + Pyridoxine phosphate  (cytosol)

3. ATP:pyridoxal 5'-phosphotransferase (rxn01807), EC 2.7.1.35
   ATP + PM => ADP + Pyridoxamine phosphate  (cytosol)

4. O-Phospho-4-hydroxy-L-threonine:2-oxoglutarate aminotransferase (rxn03445), EC 2.6.1.52
   2-Oxoglutarate + 4-(Phosphonooxy)-threonine <=> L-Glutamate + 2-Oxo-3-hydroxy-4-phosphobutanoate  (cytosol)

5. O-Phospho-4-hydroxy-L-threonine phospho-lyase (adding water) (rxn03446), EC 4.2.3.1
   H2O + 4-(Phosphonooxy)-threonine => Phosphate + H+ + 4-Hydroxy-L-threonine  (cytosol)

6. NAD-dependent threonine 4-phosphate dehydrogenase (rxn03951), EC 1.1.1.262
   NAD + 4-(Phosphonooxy)-threonine <=> NADH + H+ + 2-Amino-3-oxo-4-phosphonooxybutyrate  (cytosol)

7. rxn05116
   H+ + 2-Amino-3-oxo-4-phosphonooxybutyrate => CO2 + 3-Amino-2-oxopropyl phosphate  (cytosol)